One subsystem of AGORA2 Staphylococcus aureus subsp aureus CIG1605, a genome-scale metabolic model of Staphylococcus aureus subsp aureus CIG1605, version 2.01: 5 reactions and 7 genes.

- Acetoacetate + ATP + Coenzyme A → Acetoacetyl-CoA + AMP + Diphosphate in the cytosol. Acetoacetyl Coenzyme A:Acetate Coa-Transferase (EC 6.2.1.16), encoded by (DH35_RS08185 or DH35_RS07960 or DH35_RS09920) and unknown gene. Rhea 16120; KEGG R01357; MetaNetX MNXR95136.
- 2-Oxobutanoate + Coenzyme A → Formate + Propanoyl-CoA in the cytosol. 2-Oxobutanoate formate lyase (EC 2.3.1.54), encoded by DH35_RS08140. MetaNetX MNXR3938.
- hydrogenphosphate + Propanoyl-CoA → Coenzyme A + Propanoyl phosphate in the cytosol. Phosphate acetyltransferase (EC 2.3.1.8), encoded by DH35_RS09985. MetaNetX MNXR4501.
- ADP + Propanoyl phosphate ⇌ ATP + Propionate in the cytosol. Propionate kinase (EC 2.7.2.1), encoded by DH35_RS16530. MetaNetX MNXR4375.
- ATP + Coenzyme A + Propionate → ADP + hydrogenphosphate + Propanoyl-CoA in the cytosol. Acetate Coenzyme A Ligase (ADP-Forming) (EC 6.2.1.13), encoded by DH35_RS16635 and unknown gene. MetaNetX MNXR95221.

Subsystem: Propanoate metabolism